Path2Models BMID000000141962: Starch and sucrose metabolism
Organism: Rothia mucilaginosa (strain DY-18)
14 reactions and 13 genes.
The model assigns no subsystems; reactions are grouped by the KEGG pathway of their KEGG reaction, so a group may be only a fragment of its pathway. Arrows are two-way because the pipeline did not curate directions.

reaction | equation | compartment | EC | gene rule | PMID
alpha-D-Glucose 6-phosphate ketol-isomerase | beta-D-fructofuranose 6-phosphate(2-) ⇌ alpha-D-glucose 6-phosphate(2-) | intracellular | 5.3.1.9 | RMDY18_05930 or MetaCyc_GH63_587_MONOMER | -
Sucrose 6-phosphate fructohydrolase | H2O + Sucrose 6-phosphate ⇌ beta-D-fructofuranose + alpha-D-glucose 6-phosphate(2-) | intracellular | 3.2.1.26, 3.2.1.- | RMDY18_04350 | -
ATP:alpha-D-glucose 6-phosphotransferase | H(+) + alpha-D-glucose 6-phosphate(2-) + ADP ⇌ ATP + alpha-D-glucose | intracellular | 2.7.1.1, 2.7.1.2 | RMDY18_13280 | -
sucrose alpha-glucohydrolase | sucrose + H2O ⇌ beta-D-fructofuranose + alpha-D-glucose | intracellular | 3.2.1.20, 3.2.1.21, 3.2.1.22, 3.2.1.26, 3.2.1.48 | RMDY18_04350 or MetaCyc_GH63_433_MONOMER | -
1,4-alpha-D-Glucan glucohydrolase | starch + H2O ⇌ starch + alpha-D-glucose | intracellular | 3.2.1.10, 3.2.1.3 | RMDY18_05440 or RMDY18_05450 | -
Isomaltose 6-alpha-D-glucanohydrolase | H2O + isomaltose ⇌ D-glucopyranose + alpha-D-glucose | intracellular | 3.2.1.10, 3.2.1.21 | RMDY18_05440 or RMDY18_05450 | -
alpha-D-Glucose 6-phosphate phosphohydrolase | H2O + alpha-D-glucose 6-phosphate(2-) ⇌ phosphate + alpha-D-glucose | intracellular | 3.1.3.9 | RMDY18_13280 | -
alpha,alpha-Trehalose-6-phosphate phosphoglucohydrolase | H2O + alpha,alpha-trehalose 6-phosphate(2-) ⇌ D-glucopyranose + beta-D-glucose 6-phosphate(2-) | intracellular | 3.2.1.122, 3.2.1.93 | RMDY18_18150 | -
ATP:D-fructose 6-phosphotransferase | H(+) + ADP + beta-D-fructofuranose 6-phosphate(2-) ⇌ beta-D-fructofuranose + ATP | intracellular | 2.7.1.1, 2.7.1.4 | RMDY18_00610 | -
alpha-D-Glucose 1-phosphate 1,6-phosphomutase | alpha-D-glucose 6-phosphate(2-) ⇌ alpha-D-glucose 1-phosphate(2-) | intracellular | 5.4.2.10, 5.4.2.2, 5.4.2.5, 5.4.2.6, 5.4.2.8 | - | -
UTP:alpha-D-glucose-1-phosphate uridylyltransferase | H(+) + diphosphate(3-) + UDP-D-glucose(2-) ⇌ H(+) + UTP (3-) + alpha-D-glucose 1-phosphate(2-) | intracellular | 2.7.7.9 | RMDY18_05550 or MetaCyc_GH63_550_MONOMER | -
protein-Npi-phospho-L-histidine:sugar phosphotransferase | 2 H(+) + Sucrose 6-phosphate + Protein histidine ⇌ sucrose + Protein N(pi)-phospho-L-histidine | intracellular | 2.7.1.69 | RMDY18_04360 | -
R02780 | 2 H(+) + alpha,alpha-trehalose 6-phosphate(2-) + Protein histidine ⇌ alpha,alpha-trehalose + Protein N(pi)-phospho-L-histidine | intracellular | 2.7.1.69 | RMDY18_00840 | -
Protein-N(pai)-phosphohistidine:sugar N(pai)-phosphotransferase | 2 H(+) + maltose 6'-phosphate(2-) + Protein histidine ⇌ maltose + Protein N(pi)-phospho-L-histidine | intracellular | 2.7.1.69 | RMDY18_00840 | -

Genes: RMDY18_05930, MetaCyc_GH63_587_MONOMER, RMDY18_05550, MetaCyc_GH63_550_MONOMER, RMDY18_00610, RMDY18_04350, MetaCyc_GH63_433_MONOMER, RMDY18_04360, RMDY18_18150, RMDY18_05440, RMDY18_05450, RMDY18_00840, RMDY18_13280